Lysine biosynthesis in an organism or community that the file does not name
Subsystem of KEGGMatrix (TheMEMOLab/SalmonMicrobialGenomeAtlas_SMGA), a genome-scale metabolic model of an organism or community that the file does not name. It holds 25 reactions.
The model file names no subsystems; reactions are grouped by the subsystem or pathway that their identifiers have in BiGG, VMH, KEGG or MetaCyc, so a group may be only a fragment of its pathway.

1. N6-(L-1,3-Dicarboxypropyl)-L-lysine:NAD+ oxidoreductase (R00715)
   H2O + NAD+ + Saccharopine <=> H+ + akg + NADH + lys-L  (cytosol)

2. 2-Hydroxybutane-1,2,4-tricarboxylate 2-oxoglutarate-lyase (R00271)
   H2O + akg + Acetyl-CoA <=> CoA + Homocitrate  (cytosol)

3. 2-Hydroxybutane-1,2,4-tricarboxylate hydro-lyase (R03444)
   Homocitrate <=> H2O + cis-Homoaconitate  (cytosol)

4. Homoisocitrate hydro-lyase (R04371)
   Homoisocitrate <=> H2O + cis-Homoaconitate  (cytosol)

5. L-2-Aminoadipate:2-oxoglutarate aminotransferase (R01939)
   akg + L-2-Aminoadipate <=> glu-L + 2-Oxoadipate  (cytosol)

6. (1R,2S)-1-hydroxybutane-1,2,4-tricarboxylate:NAD+ oxidoreductase (R01934)
   NAD+ + Homoisocitrate <=> CO2 + H+ + NADH + 2-Oxoadipate  (cytosol)

7. N6-(L-1,3-Dicarboxypropyl)-L-lysine:NADP+ oxidoreductase (R02315)
   H2O + NADP+ + Saccharopine <=> H+ + glu-L + NADPH + L 2 Aminoadipate 6 semialdehyde C6H11NO3  (cytosol)

8. L-2-Aminoadipate-6-semialdehyde:NAD(P)+ 6-oxidoreductase (R04390)
   H+ + NADPH + Aminoadip.-S <=> NADP+ + L 2 Aminoadipate 6 semialdehyde C6H11NO3 + Holo-Lys2  (cytosol)

9. L-2-Aminoadipate-6-semialdehyde:NAD(P)+ 6-oxidoreductase (R04863)
   alpha-Aminoadipoyl-C6-AMP + Holo-Lys2 <=> AMP C10H12N5O7P + Aminoadip.-S  (cytosol)

10. Acetyl-L,L-diaminopimelate aminotransferase (R04467)
   akg + N-acetyl-LL-2,6-diaminopimelate <=> glu-L + L-2-Acetamido-6-oxopimelate  (cytosol)

11. Acetyl-CoA:L-2,3,4,5-tetrahydrodipicolinate N2-acetyltransferase (R04364)
   H2O + Acetyl-CoA + thdp <=> CoA + L-2-Acetamido-6-oxopimelate  (cytosol)

12. N-Succinyl-L-2,6-diaminoheptanedioate:2-ocoglytarate (R04475)
   akg + N-Succinyl-LL-2,6-diaminoheptanedioate <=> glu-L + N-Succinyl-2-L-amino-6-oxoheptanedioate  (cytosol)

13. LL-2,6-diaminoheptanedioate:2-oxoglutarate aminotransferase (R07613)
   akg + 26dap-LL <=> H2O + glu-L + thdp  (cytosol)

14. 2,3,4,5-Tetrahydrodipicolinate:NAD+ oxidoreductase (R04198)
   NAD+ + thdp <=> H+ + NADH + 2,3-Dihydrodipicolinate  (cytosol)

15. 2,3,4,5-Tetrahydrodipicolinate:NADP+ oxidoreductase (R04199)
   NADP+ + thdp <=> H+ + NADPH + 2,3-Dihydrodipicolinate  (cytosol)

16. rxn03012 (R04336)
   L-2-Amino-6-oxopimelate <=> H2O + thdp  (cytosol)

17. Succinyl-CoA:2,3,4,5-tetrahydropyridine-2,6-dicarboxylate (R04365)
   H2O + Succinyl-CoA + thdp <=> CoA + N-Succinyl-2-L-amino-6-oxoheptanedioate  (cytosol)

18. meso-2,6-Diaminoheptanedioate carboxy-lyase (R00451)
   Meso-2,6-Diaminoheptanedioate <=> CO2 + lys-L  (cytosol)

19. N6-Acetyl-LL-2,6-diaminoheptanedioate amidohydrolase (R02733)
   H2O + N-acetyl-LL-2,6-diaminopimelate <=> ac + 26dap-LL  (cytosol)

20. N-Succinyl-LL-2,6-diaminoheptanedioate amidohydrolase (R02734)
   H2O + N-Succinyl-LL-2,6-diaminoheptanedioate <=> succ + 26dap-LL  (cytosol)

21. LL-2,6-Diaminoheptanedioate 2-epimerase (R02735)
   26dap-LL <=> Meso-2,6-Diaminoheptanedioate  (cytosol)

22. meso-2,6-diaminoheptanedioate:NADP+ oxidoreductase (deaminating) (R02755)
   H2O + NADP+ + Meso-2,6-Diaminoheptanedioate <=> NH3 + H+ + NADPH + L-2-Amino-6-oxopimelate  (cytosol)

23. UDP-N-acetylmuramoyl-L-alanyl-D-glutamate:meso-2,6- (R02788)
   ATP C10H12N5O13P3 + Meso-2,6-Diaminoheptanedioate + UDP-N-acetylmuramoyl-L-alanyl-D-glutamate <=> Phosphate + ADP C10H12N5O10P2 + ugmd  (cytosol)

24. UDP-N-acetylmuramoyl-L-alanyl-D-glutamyl-meso-2,6- (R04617)
   ATP C10H12N5O13P3 + D-Alanyl-D-alanine + ugmd <=> Phosphate + ADP C10H12N5O10P2 + UDP-N-acetylmuramoyl-L-alanyl-D-glutamyl-meso-2,6-diaminopimeloyl-D-alanyl-D-alanine  (cytosol)

25. L-2-Aminoadipate-6-semialdehyde:NAD(P)+ 6-oxidoreductase (R03098)
   ATP C10H12N5O13P3 + L-2-Aminoadipate <=> Diphosphate + alpha-Aminoadipoyl-C6-AMP  (cytosol)